AGORA2 Streptococcus downei MFe28: Fatty acid synthesis
Organism: Streptococcus downei MFe28
77 reactions and 7 genes.

reaction | equation | compartment | EC | gene rule | PMID
3-oxoacyl-[acyl-carrier-protein] synthase (n-C10:0) | H+ + Malonyl-[acyl-carrier protein] + Octanoyl-ACP (n-C8:0ACP) → 3-Oxodecanoyl-[acyl-carrier protein] + acyl carrier protein + CO2 | cytosol | 2.3.1.41 | (Streptococcus_downei_MFe28__.RAST.CDS.105 or Streptococcus_downei_MFe28__.RAST.CDS.1590) and Streptococcus_downei_MFe28__.RAST.CDS.110 | -
3-oxoacyl-[acyl-carrier-protein] reductase (n-C10:0) | 3-Oxodecanoyl-[acyl-carrier protein] + H+ + NADPH ⇌ (R)-3-Hydroxydecanoyl-[acyl-carrier protein] + NADP+ | cytosol | 1.1.1.100 | Streptococcus_downei_MFe28__.RAST.CDS.808 or Streptococcus_downei_MFe28__.RAST.CDS.878 or Streptococcus_downei_MFe28__.RAST.CDS.106 or Streptococcus_downei_MFe28__.RAST.CDS.877 | -
10-methyl-undecanoyl-ACPmalonyl-[acyl-carrier-protein] C-acyltransferase (decarboxylating) | 10-methyl-undecanoyl-ACP + H+ + Malonyl-[acyl-carrier protein] → 12-methyl-3-oxo-tridecanoyl-ACP + acyl carrier protein + CO2 | cytosol | 2.3.1.41 | Streptococcus_downei_MFe28__.RAST.CDS.110 and (Streptococcus_downei_MFe28__.RAST.CDS.1590 or Streptococcus_downei_MFe28__.RAST.CDS.105) | -
12-methyl-3-oxo-tridecanoyl-ACPNADP+ oxidoreductase | 12-methyl-3-oxo-tridecanoyl-ACP + H+ + NADPH ⇌ 12-methyl-3-hydroxy-tridecanoyl-ACP + NADP+ | cytosol | 1.1.1.100 | Streptococcus_downei_MFe28__.RAST.CDS.877 or Streptococcus_downei_MFe28__.RAST.CDS.106 or Streptococcus_downei_MFe28__.RAST.CDS.878 or Streptococcus_downei_MFe28__.RAST.CDS.808 | -
3-oxoacyl-[acyl-carrier-protein] synthase (n-C12:0) | Decanoyl-ACP (n-C10:0ACP) + H+ + Malonyl-[acyl-carrier protein] → 3-Oxododecanoyl-[acyl-carrier protein] + acyl carrier protein + CO2 | cytosol | 2.3.1.41 | Streptococcus_downei_MFe28__.RAST.CDS.110 and (Streptococcus_downei_MFe28__.RAST.CDS.105 or Streptococcus_downei_MFe28__.RAST.CDS.1590) | -
3-oxoacyl-[acyl-carrier-protein] reductase (n-C12:0) | 3-Oxododecanoyl-[acyl-carrier protein] + H+ + NADPH ⇌ (R)-3-Hydroxydodecanoyl-[acyl-carrier protein] + NADP+ | cytosol | 1.1.1.100 | Streptococcus_downei_MFe28__.RAST.CDS.877 or Streptococcus_downei_MFe28__.RAST.CDS.106 or Streptococcus_downei_MFe28__.RAST.CDS.878 or Streptococcus_downei_MFe28__.RAST.CDS.808 | -
12-methyl-tridecanoyl-ACPmalonyl-[acyl-carrier-protein] C-acyltransferase (decarboxylating) | 12-methyl-tridecanoyl-ACP + H+ + Malonyl-[acyl-carrier protein] → 14-methyl-3-oxo-pentadecanoyl-ACP + acyl carrier protein + CO2 | cytosol | 2.3.1.41 | (Streptococcus_downei_MFe28__.RAST.CDS.1590 or Streptococcus_downei_MFe28__.RAST.CDS.105) and Streptococcus_downei_MFe28__.RAST.CDS.110 | -
14-methyl-3-oxo-pentadecanoyl-ACPNADP+ oxidoreductase | 14-methyl-3-oxo-pentadecanoyl-ACP + H+ + NADPH ⇌ 14-methyl-3-hydroxy-pentadecanoyl-ACP + NADP+ | cytosol | 1.1.1.100 | Streptococcus_downei_MFe28__.RAST.CDS.877 or Streptococcus_downei_MFe28__.RAST.CDS.808 or Streptococcus_downei_MFe28__.RAST.CDS.878 or Streptococcus_downei_MFe28__.RAST.CDS.106 | -
3-oxoacyl-[acyl-carrier-protein] synthase (n-C14:0) | Dodecanoyl-ACP (n-C12:0ACP) + H+ + Malonyl-[acyl-carrier protein] → 3-Oxotetradecanoyl-[acyl-carrier protein] + acyl carrier protein + CO2 | cytosol | 2.3.1.41 | (Streptococcus_downei_MFe28__.RAST.CDS.105 or Streptococcus_downei_MFe28__.RAST.CDS.1590) and Streptococcus_downei_MFe28__.RAST.CDS.110 | -
3-oxoacyl-[acyl-carrier-protein] reductase (n-C14:0) | 3-Oxotetradecanoyl-[acyl-carrier protein] + H+ + NADPH ⇌ (R)-3-Hydroxytetradecanoyl-[acyl-carrier protein] + NADP+ | cytosol | 1.1.1.100 | Streptococcus_downei_MFe28__.RAST.CDS.877 or Streptococcus_downei_MFe28__.RAST.CDS.106 or Streptococcus_downei_MFe28__.RAST.CDS.878 or Streptococcus_downei_MFe28__.RAST.CDS.808 | -
3-oxoacyl-[acyl-carrier-protein] synthase (n-C16:0) | H+ + Malonyl-[acyl-carrier protein] + Myristoyl-ACP (n-C14:0ACP) → 3-Oxohexadecanoyl-[acyl-carrier protein] + acyl carrier protein + CO2 | cytosol | 2.3.1.41 | (Streptococcus_downei_MFe28__.RAST.CDS.105 or Streptococcus_downei_MFe28__.RAST.CDS.1590) and Streptococcus_downei_MFe28__.RAST.CDS.110 | -
3-oxoacyl-[acyl-carrier-protein] reductase (n-C16:0) | 3-Oxohexadecanoyl-[acyl-carrier protein] + H+ + NADPH ⇌ R-3-hydroxypalmitoyl-[acyl-carrier protein] + NADP+ | cytosol | 1.1.1.100 | Streptococcus_downei_MFe28__.RAST.CDS.877 or Streptococcus_downei_MFe28__.RAST.CDS.808 or Streptococcus_downei_MFe28__.RAST.CDS.878 or Streptococcus_downei_MFe28__.RAST.CDS.106 | -
3-oxoacyl-[acyl-carrier-protein] synthase (n-C18:0) | H+ + Malonyl-[acyl-carrier protein] + Palmitoyl-ACP (n-C16:0ACP) → 3-Oxooctadecanoyl-[acyl-carrier protein] + acyl carrier protein + CO2 | cytosol | 2.3.1.41 | Streptococcus_downei_MFe28__.RAST.CDS.110 and (Streptococcus_downei_MFe28__.RAST.CDS.1590 or Streptococcus_downei_MFe28__.RAST.CDS.105) | -
3-oxoacyl-[acyl-carrier-protein] reductase (n-C18:0) | 3-Oxooctadecanoyl-[acyl-carrier protein] + H+ + NADPH ⇌ (R)-3-Hydroxyoctadecanoyl-[acyl-carrier protein] + NADP+ | cytosol | 1.1.1.100 | Streptococcus_downei_MFe28__.RAST.CDS.877 or Streptococcus_downei_MFe28__.RAST.CDS.878 or Streptococcus_downei_MFe28__.RAST.CDS.106 or Streptococcus_downei_MFe28__.RAST.CDS.808 | -
2-methylpropionyl-ACPmalonyl-[acyl-carrier-protein] C-acyltransferase (decarboxylating) | 2-methylpropionyl-ACP,isobutyryl-ACP + H+ + Malonyl-[acyl-carrier protein] → 4-methyl-3-oxo-pentanoyl-ACP + acyl carrier protein + CO2 | cytosol | 2.3.1.41 | (Streptococcus_downei_MFe28__.RAST.CDS.105 or Streptococcus_downei_MFe28__.RAST.CDS.1590) and Streptococcus_downei_MFe28__.RAST.CDS.110 | -
4-methyl-3-oxo-pentanoyl-ACPNADP+ oxidoreductase | 4-methyl-3-oxo-pentanoyl-ACP + H+ + NADPH ⇌ 4-methyl-3-hydroxy-pentanoyl-ACP + NADP+ | cytosol | 1.1.1.100 | Streptococcus_downei_MFe28__.RAST.CDS.878 or Streptococcus_downei_MFe28__.RAST.CDS.106 or Streptococcus_downei_MFe28__.RAST.CDS.808 or Streptococcus_downei_MFe28__.RAST.CDS.877 | -
3-methylbutanoyl-ACPmalonyl-[acyl-carrier-protein] C-acyltransferase (decarboxylating) | 3-methylbutanoyl-ACP,isovaleryl-ACP + H+ + Malonyl-[acyl-carrier protein] → 5-methyl-3-oxo-hexanoyl-ACP + acyl carrier protein + CO2 | cytosol | 2.3.1.41 | (Streptococcus_downei_MFe28__.RAST.CDS.105 or Streptococcus_downei_MFe28__.RAST.CDS.1590) and Streptococcus_downei_MFe28__.RAST.CDS.110 | -
5-methyl-3-oxo-hexanoyl-ACPNADP+ oxidoreductase | 5-methyl-3-oxo-hexanoyl-ACP + H+ + NADPH ⇌ 5-methyl-3-hydroxy-hexanoyl-ACP + NADP+ | cytosol | 1.1.1.100 | Streptococcus_downei_MFe28__.RAST.CDS.808 or Streptococcus_downei_MFe28__.RAST.CDS.106 or Streptococcus_downei_MFe28__.RAST.CDS.878 or Streptococcus_downei_MFe28__.RAST.CDS.877 | -
5-methyl-3-hydroxy-hexanoyl-ACP hydro-lyase | 5-methyl-3-hydroxy-hexanoyl-ACP → 5-methyl-trans-hex-2-enoyl-ACP + H2O | cytosol | 4.2.1.59 | - | -
5mthex2eACP[c][e]:nad[c]P+ oxidoreductase (A-specific) | 5-methyl-trans-hex-2-enoyl-ACP + H+ + NADPH → 5-methyl-hexanoyl-ACP + NADP+ | cytosol | 1.3.1.10 | - | -
5-methyl-hexanoyl-ACPmalonyl-[acyl-carrier-protein] C-acyltransferase (decarboxylating) | 5-methyl-hexanoyl-ACP + H+ + Malonyl-[acyl-carrier protein] → 7-methyl-3-oxo-octanoyl-ACP + acyl carrier protein + CO2 | cytosol | 2.3.1.41 | Streptococcus_downei_MFe28__.RAST.CDS.110 and (Streptococcus_downei_MFe28__.RAST.CDS.105 or Streptococcus_downei_MFe28__.RAST.CDS.1590) | -
7-methyl-3-oxo-octanoyl-ACPNADP+ oxidoreductase | 7-methyl-3-oxo-octanoyl-ACP + H+ + NADPH ⇌ 7-methyl-3-hydroxy-octanoyl-ACP + NADP+ | cytosol | 1.1.1.100 | Streptococcus_downei_MFe28__.RAST.CDS.878 or Streptococcus_downei_MFe28__.RAST.CDS.106 or Streptococcus_downei_MFe28__.RAST.CDS.808 or Streptococcus_downei_MFe28__.RAST.CDS.877 | -
7-methyl-3-hydroxy-octanoyl-ACP hydro-lyase | 7-methyl-3-hydroxy-octanoyl-ACP → 7-methyl-trans-oct-2-enoyl-ACP + H2O | cytosol | 4.2.1.59 | - | -
7mtoct2eACP[c][e]:nad[c]P+ oxidoreductase (A-specific) | 7-methyl-trans-oct-2-enoyl-ACP + H+ + NADPH → 7-methyl-octanoyl-ACP + NADP+ | cytosol | 1.3.1.10 | - | -
7-methyl-octanoyl-ACPmalonyl-[acyl-carrier-protein] C-acyltransferase (decarboxylating) | 7-methyl-octanoyl-ACP + H+ + Malonyl-[acyl-carrier protein] → 9-methyl-3-oxo-decanoyl-ACP + acyl carrier protein + CO2 | cytosol | 2.3.1.41 | (Streptococcus_downei_MFe28__.RAST.CDS.1590 or Streptococcus_downei_MFe28__.RAST.CDS.105) and Streptococcus_downei_MFe28__.RAST.CDS.110 | -
9-methyl-3-oxo-decanoyl-ACPNADP+ oxidoreductase | 9-methyl-3-oxo-decanoyl-ACP + H+ + NADPH ⇌ 9-methyl-3-hydroxy-decanoyl-ACP + NADP+ | cytosol | 1.1.1.100 | Streptococcus_downei_MFe28__.RAST.CDS.877 or Streptococcus_downei_MFe28__.RAST.CDS.808 or Streptococcus_downei_MFe28__.RAST.CDS.878 or Streptococcus_downei_MFe28__.RAST.CDS.106 | -
9-methyl-3-hydroxy-decanoyl-ACP hydro-lyase | 9-methyl-3-hydroxy-decanoyl-ACP → 9-methyl-trans-dec-2-enoyl-ACP + H2O | cytosol | 4.2.1.59 | - | -
9-methyl-trans-dec-2-enoyl-ACPNAD+ oxidoreductase (A-specific) | 9-methyl-trans-dec-2-enoyl-ACP + H+ + NADH → 9-methyl-decanoyl-ACP + NAD+ | cytosol | 1.3.1.9 | - | -
9-methyl-decanoyl-ACPmalonyl-[acyl-carrier-protein] C-acyltransferase (decarboxylating) | 9-methyl-decanoyl-ACP + H+ + Malonyl-[acyl-carrier protein] → 11-methyl-3-oxo-dodecanoyl-ACP + acyl carrier protein + CO2 | cytosol | 2.3.1.41 | (Streptococcus_downei_MFe28__.RAST.CDS.1590 or Streptococcus_downei_MFe28__.RAST.CDS.105) and Streptococcus_downei_MFe28__.RAST.CDS.110 | -
11-methyl-3-oxo-dodecanoyl-ACPNADP+ oxidoreductase | 11-methyl-3-oxo-dodecanoyl-ACP + H+ + NADPH ⇌ 11-methyl-3-hydroxy-dodecanoyl-ACP + NADP+ | cytosol | 1.1.1.100 | Streptococcus_downei_MFe28__.RAST.CDS.878 or Streptococcus_downei_MFe28__.RAST.CDS.106 or Streptococcus_downei_MFe28__.RAST.CDS.808 or Streptococcus_downei_MFe28__.RAST.CDS.877 | -
11-methyl-3-hydroxy-dodecanoyl-ACP hydro-lyase | 11-methyl-3-hydroxy-dodecanoyl-ACP → 11-methyl-trans-dodec-2-enoyl-ACP + H2O | cytosol | 4.2.1.59 | - | -
11-methyl-trans-dodec-2-enoyl-ACPNAD+ oxidoreductase (A-specific) | 11-methyl-trans-dodec-2-enoyl-ACP + H+ + NADH → 11-methyl-dodecanoyl-ACP + NAD+ | cytosol | 1.3.1.9 | - | -
11-methyl-dodecanoyl-ACPmalonyl-[acyl-carrier-protein] C-acyltransferase (decarboxylating) | 11-methyl-dodecanoyl-ACP + H+ + Malonyl-[acyl-carrier protein] → 13-methyl-3-oxo-tetra-decanoyl-ACP + acyl carrier protein + CO2 | cytosol | 2.3.1.41 | Streptococcus_downei_MFe28__.RAST.CDS.110 and (Streptococcus_downei_MFe28__.RAST.CDS.105 or Streptococcus_downei_MFe28__.RAST.CDS.1590) | -
13-methyl-3-oxo-tetra-decanoyl-ACPNADP+ oxidoreductase | 13-methyl-3-oxo-tetra-decanoyl-ACP + H+ + NADPH ⇌ 13-methyl-3-hydroxy-tetra-decanoyl-ACP + NADP+ | cytosol | 1.1.1.100 | Streptococcus_downei_MFe28__.RAST.CDS.808 or Streptococcus_downei_MFe28__.RAST.CDS.106 or Streptococcus_downei_MFe28__.RAST.CDS.878 or Streptococcus_downei_MFe28__.RAST.CDS.877 | -
13-methyl-3-hydroxy-tetra-decanoyl-ACP hydro-lyase | 13-methyl-3-hydroxy-tetra-decanoyl-ACP → 13-methyl-trans-tetra-dec-2-enoyl-ACP + H2O | cytosol | 4.2.1.59 | - | -
13-methyl-trans-tetra-dec-2-enoyl-ACPNAD+ oxidoreductase (A-specific) | 13-methyl-trans-tetra-dec-2-enoyl-ACP + H+ + NADH → 13-methyl-tetra-decanoyl-ACP + NAD+ | cytosol | 1.3.1.9 | - | -
13-methyl-tetra-decanoyl-ACPmalonyl-[acyl-carrier-protein] C-acyltransferase (decarboxylating) | 13-methyl-tetra-decanoyl-ACP + H+ + Malonyl-[acyl-carrier protein] → 15-methyl-3-oxo-hexa-decanoyl-ACP + acyl carrier protein + CO2 | cytosol | 2.3.1.41 | (Streptococcus_downei_MFe28__.RAST.CDS.105 or Streptococcus_downei_MFe28__.RAST.CDS.1590) and Streptococcus_downei_MFe28__.RAST.CDS.110 | -
15-methyl-3-oxo-hexa-decanoyl-ACPNADP+ oxidoreductase | 15-methyl-3-oxo-hexa-decanoyl-ACP + H+ + NADPH ⇌ 15-methyl-3-hydroxy-hexa-decanoyl-ACP + NADP+ | cytosol | 1.1.1.100 | Streptococcus_downei_MFe28__.RAST.CDS.877 or Streptococcus_downei_MFe28__.RAST.CDS.808 or Streptococcus_downei_MFe28__.RAST.CDS.106 or Streptococcus_downei_MFe28__.RAST.CDS.878 | -
15-methyl-3-hydroxy-hexa-decanoyl-ACP hydro-lyase | 15-methyl-3-hydroxy-hexa-decanoyl-ACP → 15-methyl-trans-hexa-dec-2-enoyl-ACP + H2O | cytosol | 4.2.1.59 | - | -
15mtpalm2eACP[c][e]:nad[c]P+ oxidoreductase (A-specific) | 15-methyl-trans-hexa-dec-2-enoyl-ACP + H+ + NADPH → 15-methyl-hexa-decanoyl-ACP + NADP+ | cytosol | 1.3.1.10 | - | -
4-methyl-3-oxo-hexanoyl-ACPmalonyl-[acyl-carrier-protein] C-acyltransferase (decarboxylating) | 2-methylbutanoyl-ACP,2-methylbutyryl-ACP + H+ + Malonyl-[acyl-carrier protein] → 4-methyl-3-oxo-hexanoyl-ACP + acyl carrier protein + CO2 | cytosol | 2.3.1.41 | (Streptococcus_downei_MFe28__.RAST.CDS.1590 or Streptococcus_downei_MFe28__.RAST.CDS.105) and Streptococcus_downei_MFe28__.RAST.CDS.110 | -
4-methyl-3-oxo-hexanoyl-ACPNADP+ oxidoreductase | 4-methyl-3-oxo-hexanoyl-ACP + H+ + NADPH ⇌ 4-methyl-3-hydroxy-hexanoyl-ACP + NADP+ | cytosol | 1.1.1.100 | Streptococcus_downei_MFe28__.RAST.CDS.877 or Streptococcus_downei_MFe28__.RAST.CDS.878 or Streptococcus_downei_MFe28__.RAST.CDS.106 or Streptococcus_downei_MFe28__.RAST.CDS.808 | -
4-methyl-3-hydroxy-hexanoyl-ACP hydro-lyase | 4-methyl-3-hydroxy-hexanoyl-ACP → 4-methyl-trans-hex-2-enoyl-ACP + H2O | cytosol | 4.2.1.59 | - | -
4mthex2eACP[c][e]:nad[c]P+ oxidoreductase (A-specific) | 4-methyl-trans-hex-2-enoyl-ACP + H+ + NADPH → 4-methyl-hexanoyl-ACP + NADP+ | cytosol | 1.3.1.10 | - | -
4-methyl-hexanoyl-ACPmalonyl-[acyl-carrier-protein] C-acyltransferase (decarboxylating) | 4-methyl-hexanoyl-ACP + H+ + Malonyl-[acyl-carrier protein] → 6-methyl-3-oxo-octanoyl-ACP + acyl carrier protein + CO2 | cytosol | 2.3.1.41 | (Streptococcus_downei_MFe28__.RAST.CDS.1590 or Streptococcus_downei_MFe28__.RAST.CDS.105) and Streptococcus_downei_MFe28__.RAST.CDS.110 | -
6-methyl-3-oxo-octanoyl-ACPNADP+ oxidoreductase | 6-methyl-3-oxo-octanoyl-ACP + H+ + NADPH ⇌ 6-methyl-3-hydroxy-octanoyl-ACP + NADP+ | cytosol | 1.1.1.100 | Streptococcus_downei_MFe28__.RAST.CDS.808 or Streptococcus_downei_MFe28__.RAST.CDS.878 or Streptococcus_downei_MFe28__.RAST.CDS.106 or Streptococcus_downei_MFe28__.RAST.CDS.877 | -
6-methyl-3-hydroxy-octanoyl-ACP hydro-lyase | 6-methyl-3-hydroxy-octanoyl-ACP → 6-methyl-trans-oct-2-enoyl-ACP + H2O | cytosol | 4.2.1.59 | - | -
6-methyl-trans-oct-2-enoyl-ACPNAD+ oxidoreductase (A-specific) | 6-methyl-trans-oct-2-enoyl-ACP + H+ + NADH → 6-methyl-octanoyl-ACP + NAD+ | cytosol | 1.3.1.9 | - | -
6-methyl-octanoyl-ACPmalonyl-[acyl-carrier-protein] C-acyltransferase (decarboxylating) | 6-methyl-octanoyl-ACP + H+ + Malonyl-[acyl-carrier protein] → 8-methyl-3-oxo-decanoyl-ACP + acyl carrier protein + CO2 | cytosol | 2.3.1.41 | (Streptococcus_downei_MFe28__.RAST.CDS.105 or Streptococcus_downei_MFe28__.RAST.CDS.1590) and Streptococcus_downei_MFe28__.RAST.CDS.110 | -
8-methyl-3-oxo-decanoyl-ACPNADP+ oxidoreductase | 8-methyl-3-oxo-decanoyl-ACP + H+ + NADPH ⇌ 8-methyl-3-hydroxy-decanoyl-ACP + NADP+ | cytosol | 1.1.1.100 | Streptococcus_downei_MFe28__.RAST.CDS.106 or Streptococcus_downei_MFe28__.RAST.CDS.878 or Streptococcus_downei_MFe28__.RAST.CDS.808 or Streptococcus_downei_MFe28__.RAST.CDS.877 | -
8-methyl-3-hydroxy-decanoyl-ACP hydro-lyase | 8-methyl-3-hydroxy-decanoyl-ACP → 8-methyl-trans-dec-2-enoyl-ACP + H2O | cytosol | 4.2.1.59 | - | -
8-methyl-trans-dec-2-enoyl-ACPNAD+ oxidoreductase (A-specific) | 8-methyl-trans-dec-2-enoyl-ACP + H+ + NADH → 8-methyl-decanoyl-ACP + NAD+ | cytosol | 1.3.1.9 | - | -
8-methyl-decanoyl-ACPmalonyl-[acyl-carrier-protein] C-acyltransferase (decarboxylating) | 8-methyl-decanoyl-ACP + H+ + Malonyl-[acyl-carrier protein] → 10-methyl-3-oxo-dodecanoyl-ACP + acyl carrier protein + CO2 | cytosol | 2.3.1.41 | (Streptococcus_downei_MFe28__.RAST.CDS.105 or Streptococcus_downei_MFe28__.RAST.CDS.1590) and Streptococcus_downei_MFe28__.RAST.CDS.110 | -
10-methyl-3-oxo-dodecanoyl-ACPNADP+ oxidoreductase | 10-methyl-3-oxo-dodecanoyl-ACP + H+ + NADPH ⇌ 10-methyl-3-hydroxy-dodecanoyl-ACP + NADP+ | cytosol | 1.1.1.100 | Streptococcus_downei_MFe28__.RAST.CDS.877 or Streptococcus_downei_MFe28__.RAST.CDS.808 or Streptococcus_downei_MFe28__.RAST.CDS.106 or Streptococcus_downei_MFe28__.RAST.CDS.878 | -
10-methyl-3-hydroxy-dodecanoyl-ACP hydro-lyase | 10-methyl-3-hydroxy-dodecanoyl-ACP → 10-methyl-trans-dodec-2-enoyl-ACP + H2O | cytosol | 4.2.1.59 | - | -
10mtddec2eACP[c][e]:nad[c]P+ oxidoreductase (A-specific) | 10-methyl-trans-dodec-2-enoyl-ACP + H+ + NADPH → 10-methyl-dodecanoyl-ACP + NADP+ | cytosol | 1.3.1.10 | - | -
10-methyl-dodecanoyl-ACPmalonyl-[acyl-carrier-protein] C-acyltransferase (decarboxylating) | 10-methyl-dodecanoyl-ACP + H+ + Malonyl-[acyl-carrier protein] → 12-methyl-3-oxo-tetra-decanoyl-ACP + acyl carrier protein + CO2 | cytosol | 2.3.1.41 | (Streptococcus_downei_MFe28__.RAST.CDS.105 or Streptococcus_downei_MFe28__.RAST.CDS.1590) and Streptococcus_downei_MFe28__.RAST.CDS.110 | -
12-methyl-3-oxo-tetra-decanoyl-ACPNADP+ oxidoreductase | 12-methyl-3-oxo-tetra-decanoyl-ACP + H+ + NADPH ⇌ 12-methyl-3-hydroxy-tetra-decanoyl-ACP + NADP+ | cytosol | 1.1.1.100 | Streptococcus_downei_MFe28__.RAST.CDS.877 or Streptococcus_downei_MFe28__.RAST.CDS.808 or Streptococcus_downei_MFe28__.RAST.CDS.878 or Streptococcus_downei_MFe28__.RAST.CDS.106 | -
12-methyl-3-hydroxy-tetra-decanoyl-ACP hydro-lyase | 12-methyl-3-hydroxy-tetra-decanoyl-ACP → 12-methyl-trans-tetra-dec-2-enoyl-ACP + H2O | cytosol | 4.2.1.59 | - | -
12-methyl-trans-tetra-dec-2-enoyl-ACPNAD+ oxidoreductase (A-specific) | 12-methyl-trans-tetra-dec-2-enoyl-ACP + H+ + NADH → 12-methyl-tetra-decanoyl-ACP + NAD+ | cytosol | 1.3.1.9 | - | -
12-methyl-tetra-decanoyl-ACPmalonyl-[acyl-carrier-protein] C-acyltransferase (decarboxylating) | 12-methyl-tetra-decanoyl-ACP + H+ + Malonyl-[acyl-carrier protein] → 14-methyl-3-oxo-hexa-decanoyl-ACP + acyl carrier protein + CO2 | cytosol | 2.3.1.41 | Streptococcus_downei_MFe28__.RAST.CDS.110 and (Streptococcus_downei_MFe28__.RAST.CDS.1590 or Streptococcus_downei_MFe28__.RAST.CDS.105) | -
14-methyl-3-oxo-hexa-decanoyl-ACPNADP+ oxidoreductase | 14-methyl-3-oxo-hexa-decanoyl-ACP + H+ + NADPH ⇌ 14-methyl-3-hydroxy-hexa-decanoyl-ACP + NADP+ | cytosol | 1.1.1.100 | Streptococcus_downei_MFe28__.RAST.CDS.878 or Streptococcus_downei_MFe28__.RAST.CDS.106 or Streptococcus_downei_MFe28__.RAST.CDS.808 or Streptococcus_downei_MFe28__.RAST.CDS.877 | -
14-methyl-3-hydroxy-hexa-decanoyl-ACP hydro-lyase | 14-methyl-3-hydroxy-hexa-decanoyl-ACP → 14-methyl-trans-hexa-dec-2-enoyl-ACP + H2O | cytosol | 4.2.1.59 | - | -
14mtpalm2eACP[c][e]:nad[c]P+ oxidoreductase (A-specific) | 14-methyl-trans-hexa-dec-2-enoyl-ACP + H+ + NADPH → 14-methyl-hexa-decanoyl-ACP + NADP+ | cytosol | 1.3.1.10 | - | -
4-methyl-pentanoyl-ACPmalonyl-[acyl-carrier-protein] C-acyltransferase (decarboxylating) | 4-methyl-pentanoyl-ACP + H+ + Malonyl-[acyl-carrier protein] → 6-methyl-3-oxo-heptanoyl-ACP + acyl carrier protein + CO2 | cytosol | 2.3.1.41 | Streptococcus_downei_MFe28__.RAST.CDS.110 and (Streptococcus_downei_MFe28__.RAST.CDS.105 or Streptococcus_downei_MFe28__.RAST.CDS.1590) | -
6-methyl-3-oxo-heptanoyl-ACPNADP+ oxidoreductase | 6-methyl-3-oxo-heptanoyl-ACP + H+ + NADPH ⇌ 6-methyl-3-hydroxy-heptanoyl-ACP + NADP+ | cytosol | 1.1.1.100 | Streptococcus_downei_MFe28__.RAST.CDS.877 or Streptococcus_downei_MFe28__.RAST.CDS.878 or Streptococcus_downei_MFe28__.RAST.CDS.106 or Streptococcus_downei_MFe28__.RAST.CDS.808 | -
3-oxoacyl-[acyl-carrier-protein] synthase (n-C6:0) | Butyryl-ACP (n-C4:0ACP) + H+ + Malonyl-[acyl-carrier protein] → 3-Oxohexanoyl-[acyl-carrier protein] + acyl carrier protein + CO2 | cytosol | 2.3.1.41 | Streptococcus_downei_MFe28__.RAST.CDS.110 and (Streptococcus_downei_MFe28__.RAST.CDS.1590 or Streptococcus_downei_MFe28__.RAST.CDS.105) | -
3-oxoacyl-[acyl-carrier-protein] reductase (n-C6:0) | 3-Oxohexanoyl-[acyl-carrier protein] + H+ + NADPH ⇌ (R)-3-Hydroxyhexanoyl-[acyl-carrier protein] + NADP+ | cytosol | 1.1.1.100 | Streptococcus_downei_MFe28__.RAST.CDS.808 or Streptococcus_downei_MFe28__.RAST.CDS.106 or Streptococcus_downei_MFe28__.RAST.CDS.878 or Streptococcus_downei_MFe28__.RAST.CDS.877 | -
6-methyl-heptanoyl-ACPmalonyl-[acyl-carrier-protein] C-acyltransferase (decarboxylating) | 6-methyl-heptanoyl-ACP + H+ + Malonyl-[acyl-carrier protein] → 8-methyl-3-oxo-nonanoyl-ACP + acyl carrier protein + CO2 | cytosol | 2.3.1.41 | (Streptococcus_downei_MFe28__.RAST.CDS.1590 or Streptococcus_downei_MFe28__.RAST.CDS.105) and Streptococcus_downei_MFe28__.RAST.CDS.110 | -
8-methyl-3-oxo-nonanoyl-ACPNADP+ oxidoreductase | 8-methyl-3-oxo-nonanoyl-ACP + H+ + NADPH ⇌ 8-methyl-3-hydroxy-nonanoyl-ACP + NADP+ | cytosol | 1.1.1.100 | Streptococcus_downei_MFe28__.RAST.CDS.877 or Streptococcus_downei_MFe28__.RAST.CDS.808 or Streptococcus_downei_MFe28__.RAST.CDS.878 or Streptococcus_downei_MFe28__.RAST.CDS.106 | -
3-oxoacyl-[acyl-carrier-protein] synthase (n-C8:0) | H+ + Hexanoyl-ACP (n-C6:0ACP) + Malonyl-[acyl-carrier protein] → 3-Oxooctanoyl-[acyl-carrier protein] + acyl carrier protein + CO2 | cytosol | 2.3.1.41 | Streptococcus_downei_MFe28__.RAST.CDS.110 and (Streptococcus_downei_MFe28__.RAST.CDS.1590 or Streptococcus_downei_MFe28__.RAST.CDS.105) | -
3-oxoacyl-[acyl-carrier-protein] reductase (n-C8:0) | 3-Oxooctanoyl-[acyl-carrier protein] + H+ + NADPH ⇌ (R)-3-Hydroxyoctanoyl-[acyl-carrier protein] + NADP+ | cytosol | 1.1.1.100 | Streptococcus_downei_MFe28__.RAST.CDS.808 or Streptococcus_downei_MFe28__.RAST.CDS.878 or Streptococcus_downei_MFe28__.RAST.CDS.106 or Streptococcus_downei_MFe28__.RAST.CDS.877 | -
8-methyl-nonanoyl-ACPmalonyl-[acyl-carrier-protein] C-acyltransferase (decarboxylating) | 8-methyl-nonanoyl-ACP + H+ + Malonyl-[acyl-carrier protein] → 10-methyl-3-oxo-undecanoyl-ACP + acyl carrier protein + CO2 | cytosol | 2.3.1.41 | (Streptococcus_downei_MFe28__.RAST.CDS.105 or Streptococcus_downei_MFe28__.RAST.CDS.1590) and Streptococcus_downei_MFe28__.RAST.CDS.110 | -
10-methyl-3-oxo-undecanoyl-ACPNADP+ oxidoreductase | 10-methyl-3-oxo-undecanoyl-ACP + H+ + NADPH ⇌ 10-methyl-3-hydroxy-undecanoyl-ACP + NADP+ | cytosol | 1.1.1.100 | Streptococcus_downei_MFe28__.RAST.CDS.106 or Streptococcus_downei_MFe28__.RAST.CDS.878 or Streptococcus_downei_MFe28__.RAST.CDS.808 or Streptococcus_downei_MFe28__.RAST.CDS.877 | -
beta-ketoacyl-ACP synthase | Acetyl-ACP + H+ + Malonyl-[acyl-carrier protein] → acyl carrier protein + Acetoacetyl-ACP + CO2 | cytosol | 2.3.1.41 | (Streptococcus_downei_MFe28__.RAST.CDS.105 or Streptococcus_downei_MFe28__.RAST.CDS.1590) and Streptococcus_downei_MFe28__.RAST.CDS.110 | -
3-oxoacyl-[acyl-carrier-protein] reductase (n-C4:0) | Acetoacetyl-ACP + H+ + NADPH ⇌ (3R)-3-Hydroxyacyl-[acyl-carrier protein] + NADP+ | cytosol | 1.1.1.100 | Streptococcus_downei_MFe28__.RAST.CDS.877 or Streptococcus_downei_MFe28__.RAST.CDS.878 or Streptococcus_downei_MFe28__.RAST.CDS.106 or Streptococcus_downei_MFe28__.RAST.CDS.808 | -
Fatty acid biosynthesis (n-C18:0) | Acetoacetyl-ACP + 23 H+ + 7 Malonyl-[acyl-carrier protein] + 16 NADPH → 7 acyl carrier protein + 7 CO2 + 8 H2O + 16 NADP+ + Octadecanoyl-ACP (n-C18:0ACP) | cytosol | - | - | -